One subsystem of SRR9220399.asm1 (Gibbons-Lab/2021_microbiome_course_data), a genome-scale metabolic model of an organism or community that the file does not name: 23 reactions and 32 genes.
The model file names no subsystems; reactions are grouped by the subsystem or pathway that their identifiers have in BiGG, VMH, KEGG or MetaCyc, so a group may be only a fragment of its pathway.

- L-Alanine + (S)-Methylmalonate semialdehyde ⇌ L-3-Amino-isobutanoate + Pyruvate in the cytosol. L 3 aminoisobutyrate transaminase, encoded by k141_25_3.
- 2-Oxobutanoate + H+ + Pyruvate → (S)-2-Aceto-2-hydroxybutanoate + CO2 in the cytosol. 2-aceto-2-hydroxybutanoate synthase (EC 2.2.1.6), encoded by k141_103_5 or k141_169_143 or k141_169_144 or k141_186_20 or (k141_103_5 and k141_103_6) or (k141_103_5 and k141_169_144) or (k141_118_76 and k141_118_77) or (k141_169_143 and k141_169_144) or (k141_169_144 and k141_186_20) or (k141_169_144 and k141_42_55).
- (S)-2-Aceto-2-hydroxybutanoate + H+ + NADPH ⇌ (R)-2,3-Dihydroxy-3-methylpentanoate + NADP+ in the cytosol. Ketol-acid reductoisomerase (2-Acetolactate) (EC 1.1.1.86), encoded by k141_103_11.
- (R)-2,3-Dihydroxy-3-methylpentanoate → (S)-3-Methyl-2-oxopentanoate + H2O in the cytosol. Dihydroxy-acid dehydratase (2,3-dihydroxy-3-methylpentanoate) (EC 4.2.1.9), encoded by k141_103_8 or k141_275_55.
- 2-Oxoglutarate + L-Isoleucine ⇌ (S)-3-Methyl-2-oxopentanoate + L-Glutamate in the cytosol. Isoleucine transaminase (EC 2.6.1.42), encoded by k141_103_7 or k141_53_45.
- 2-Oxoglutarate + L-Leucine ⇌ 4-Methyl-2-oxopentanoate + L-Glutamate in the cytosol. Leucine transaminase (EC 2.6.1.42, 2.6.1.6, 2.6.1.67), encoded by k141_103_7 or k141_53_45.
- 4-Methyl-2-oxopentanoate + L-Glutamate → 2-Oxoglutarate + L-Leucine in the cytosol. Leucine transaminase (irreversible) (EC 2.6.1.42, 2.6.1.6, 2.6.1.67), encoded by k141_103_7 or k141_203_70.
- 2-Oxoglutarate + L-Valine ⇌ 3-Methyl-2-oxobutanoate + L-Glutamate in the cytosol. Valine transaminase (EC 2.6.1.42, 2.6.1.6), encoded by k141_103_7 or k141_53_45.
- 3-Methyl-2-oxobutanoate + Acetyl-CoA + H2O → 3-Carboxy-3-hydroxy-4-methylpentanoate + CoA + H+ in the cytosol. 2-isopropylmalate synthase (EC 2.3.3.13), encoded by k141_169_141.
- 2-Isopropylmaleate + H2O ⇌ 3-Carboxy-3-hydroxy-4-methylpentanoate in the cytosol. 2-isopropylmalate hydratase (EC 4.2.1.33), encoded by k141_169_138 or k141_169_139 or (k141_169_138 and k141_169_139).
- 3-Methyl-2-oxobutanoate + L-Alanine ⇌ Pyruvate + L-Valine in the cytosol. Valine-pyruvate aminotransferase (EC 2.6.1.66), encoded by k141_24_13.
- H+ + 2 Pyruvate → (S)-2-Acetolactate + CO2 in the cytosol. Acetolactate synthase (EC 2.2.1.6), encoded by k141_103_5 or k141_103_9 or k141_169_143 or k141_169_144 or k141_186_20 or (k141_103_5 and k141_103_6) or (k141_103_5 and k141_169_144) or (k141_118_76 and k141_118_77) or (k141_169_143 and k141_169_144) or (k141_169_144 and k141_42_55).
- (R)-2,3-Dihydroxy-3-methylbutanoate + NADP+ ⇌ (S)-2-Acetolactate + H+ + NADPH in the cytosol. Ketol-acid reductoisomerase (2,3-dihydroxy-3-methylbutanoate) (EC 1.1.1.383, 1.1.1.86), encoded by k141_103_11.
- (S)-3-Hydroxyisobutyryl-CoA + H2O → 3-Hydroxy-2-methylpropanoate + CoA + H+ in the cytosol. 3-hydroxyisobutyryl-CoA hydrolase (EC 3.1.2.4), encoded by k141_90_64.
- (R)-2,3-Dihydroxy-3-methylbutanoate → 3-Methyl-2-oxobutanoate + H2O in the cytosol. Dihydroxy-acid dehydratase (2,3-dihydroxy-3-methylbutanoate) (EC 4.2.1.9), encoded by k141_103_8 or k141_275_55.
- 2 methylbutyraldehyde + NADH ⇌ H+ + Isobutanol + NAD+ in the cytosol. IBHH, encoded by k141_18_26 or k141_24_31.
- 3-Carboxy-2-hydroxy-4-methylpentanoate + NAD+ → 3-Carboxy-4-methyl-2-oxopentanoate + H+ + NADH in the cytosol. 3-isopropylmalate dehydrogenase (EC 1.1.1.85), encoded by k141_169_140 or k141_275_4 or k141_53_5.
- 3-Carboxy-4-methyl-2-oxopentanoate + H+ → 4-Methyl-2-oxopentanoate + CO2 in the cytosol. 2-Oxo-4-methyl-3-carboxypentanoate decarboxylation (EC 1.1.1.85), encoded by k141_169_140 or k141_53_5 (can also be spontaneous).
- 3-Carboxy-2-hydroxy-4-methylpentanoate ⇌ 2-Isopropylmaleate + H2O in the cytosol. 3-isopropylmalate dehydratase (EC 4.2.1.33), encoded by k141_169_138 or k141_169_139 or (k141_169_138 and k141_169_139).
- 3-Methylbutanoic acid + ATP + CoA → AMP + Isovaleryl-CoA + Diphosphate in the cytosol. Isovaleryl CoA synthetase, encoded by k141_245_96.
- 2-Methyl-3-oxopropanoate + CoA + NAD+ → CO2 + NADH + Propanoyl-CoA in the cytosol. Methylmalonate semialdehyde dehydrogenase (EC 1.2.1.27), encoded by k141_166_60 or k141_30_22.
- L-Threonine → 2-Oxobutanoate + Ammonium in the cytosol. L-threonine deaminase (EC 4.3.1.19), encoded by k141_103_9 or k141_115_48 or k141_169_143 or k141_169_144 or k141_240_55 or k141_275_18.
- 2-Oxobutanoate + Hydroxy ethyl Thiamin diphosphate → (S)-2-Aceto-2-hydroxybutanoate + Thiamine diphosphate in the cytosol. Isoleucine biosynthesi step i, encoded by (k141_103_5 and k141_103_6) or (k141_118_76 and k141_118_77) or (k141_169_143 and k141_169_144).

Genes: k141_25_3, k141_90_64, k141_103_5, k141_169_143, k141_169_144, k141_186_20, k141_103_6, k141_118_76, k141_118_77, k141_42_55, k141_103_9, k141_103_8, k141_275_55, k141_18_26, k141_24_31, k141_103_7, k141_53_45, k141_169_140, k141_275_4, k141_53_5, k141_169_138, k141_169_139, k141_169_141, k141_245_96, k141_103_11, k141_203_70, k141_166_60, k141_30_22, k141_115_48, k141_240_55, k141_275_18, k141_24_13

Subsystem: Valine, leucine, and isoleucine metabolism